v4.1.2 (Halion1/dFBA-Y.lipo): Lysine biosynthesis
Organism: Yarrowia lipolytica
16 reactions and 13 genes.

- ATP + L-aspartate => 4-phospho-L-aspartate + ADP in the cytoplasm. aspartate kinase (EC 2.7.2.4), encoded by YALI0D11704g. PMID 9315655. Reaction included due to orthology and bidirectional BLAST with S. cerevisiae gene, added by getModelFromHomology
- 4-phospho-L-aspartate + H+ + NADPH => L-aspartate 4-semialdehyde + NADP(+) + phosphate in the cytoplasm. aspartate-semialdehyde dehydrogenase (EC 1.2.1.11), encoded by YALI0D13596g. PMID 2570346. Reaction included due to orthology and bidirectional BLAST with S. cerevisiae gene, added by getModelFromHomology
- H+ + L-aspartate 4-semialdehyde + NADH => L-homoserine + NAD in the cytoplasm. homoserine dehydrogenase (NADH) (EC 1.1.1.3), encoded by YALI0D01089g. PMID 8500624, 11341914. Reaction included due to orthology and bidirectional BLAST with S. cerevisiae gene, added by getModelFromHomology
- H+ + L-aspartate 4-semialdehyde + NADPH => L-homoserine + NADP(+) in the cytoplasm. homoserine dehydrogenase (NADP) (EC 1.1.1.3), encoded by YALI0D01089g. PMID 8500624. Reaction included due to orthology and bidirectional BLAST with S. cerevisiae gene, added by getModelFromHomology
- 2-oxoglutarate + acetyl-CoA + H2O => coenzyme A + H+ + homocitrate in the nucleus. homocitrate synthase (EC 2.3.3.14), encoded by YALI0F31075g. Reaction included due to orthology and bidirectional BLAST with S. cerevisiae gene, added by getModelFromHomology
- 2-oxoglutarate + acetyl-CoA + H2O => coenzyme A + H+ + homocitrate in the mitochondrion. homocitrate synthase (EC 2.3.3.14), encoded by YALI0F31075g. Reaction included due to orthology and bidirectional BLAST with S. cerevisiae gene, added by getModelFromHomology
- homocitrate <=> but-1-ene-1,2,4-tricarboxylic acid + H2O in the mitochondrion. 2-methylcitrate dehydratase (EC 4.2.1.36), encoded by YALI0E02728g. PMID 5908136. Reaction included due to orthology and bidirectional BLAST with S. cerevisiae gene, added by getModelFromHomology
- but-1-ene-1,2,4-tricarboxylic acid + H2O <=> homoisocitrate in the mitochondrion. homoacontinate hydratase (EC 4.2.1.36), encoded by YALI0E02728g. PMID 2507177. Reaction included due to orthology and bidirectional BLAST with S. cerevisiae gene, added by getModelFromHomology
- homoisocitrate + NAD => 2-oxoadipic acid + carbon dioxide + H+ + NADH in the mitochondrion. homoisocitrate dehydrogenase (EC 1.1.1.87), encoded by YALI0D10593g. PMID 10714900. Reaction included due to orthology and bidirectional BLAST with S. cerevisiae gene, added by getModelFromHomology
- 2-oxoadipic acid + L-glutamate <=> 2-oxoglutarate + L-2-aminoadipate in the cytoplasm. 2-aminoadipate transaminase (EC 2.6.1.39, 2.6.1.57, 2.6.1.7), encoded by YALI0E08360g or YALI0E20977g or YALI0E28787g. PMID 10714900, 19342587. Reaction included due to orthology and bidirectional BLAST with S. cerevisiae gene, added by getModelFromHomology
- 2-oxoglutarate + L-phenylalanine <=> keto-phenylpyruvate + L-glutamate in the cytoplasm. phenylalanine transaminase (EC 2.6.1.39, 2.6.1.57), encoded by YALI0E20977g. PMID 9491082, 9491083. Reaction included due to orthology and bidirectional BLAST with S. cerevisiae gene, added by getModelFromHomology
- H+ + L-allysine + L-glutamate + NADPH => H2O + L-saccharopine + NADP(+) in the cytoplasm. saccharopine dehydrogenase (NADP, L-glutamate forming) (EC 1.5.1.10), encoded by YALI0D22891g. PMID 3123231. Reaction included due to orthology and bidirectional BLAST with S. cerevisiae gene, added by getModelFromHomology
- H2O + L-saccharopine + NAD => 2-oxoglutarate + H+ + L-lysine + NADH in the cytoplasm. saccharopine dehydrogenase (NAD, L-lysine forming) (EC 1.5.1.7), encoded by YALI0B15444g. PMID 3928261. Reaction included due to orthology and bidirectional BLAST with S. cerevisiae gene, added by getModelFromHomology
- 2-oxoglutarate + L-tryptophan => indole-3-pyruvate + L-glutamate in the cytoplasm. tryptophan transaminase (EC 2.6.1.39, 2.6.1.57), encoded by YALI0E20977g. PMID 9491082, 9491083. Reaction included due to orthology and bidirectional BLAST with S. cerevisiae gene, added by getModelFromHomology
- 3-(4-hydroxyphenyl)pyruvate + L-glutamate <=> 2-oxoglutarate + L-tyrosine in the cytoplasm. tyrosine transaminase (EC 2.6.1.39, 2.6.1.57), encoded by YALI0E20977g. PMID 9491082, 9491083. Reaction included due to orthology and bidirectional BLAST with S. cerevisiae gene, added by getModelFromHomology
- ATP + H+ + L-2-aminoadipate + NADPH => AMP + diphosphate + L-allysine + NADP(+) in the cytoplasm. L-aminoadipate-semialdehyde dehydrogenase (NADPH) (EC 1.2.1.31, 1.2.1.95, 2.7.8.7), encoded by YALI0E06457g and YALI0E09306g. PMID 3928261. Reaction included due to orthology with S. cerevisiae gene, added by getModelFromHomology

Genes: YALI0E08360g, YALI0E20977g, YALI0E28787g, YALI0E02728g, YALI0D11704g, YALI0D13596g, YALI0F31075g, YALI0D10593g, YALI0D01089g, YALI0E06457g, YALI0E09306g, YALI0B15444g, YALI0D22891g